Peptide metabolism in Staphylococcus aureus M1142
Subsystem of AGORA2 Staphylococcus aureus M1142, a genome-scale metabolic model of Staphylococcus aureus M1142, version 2.01. It holds 18 reactions and 3 genes.

1. Hydrolysis of L-alanyl-L-aspartate, EC 3.4.11.23
   L-alanyl-L-aspartate + H2O ⇌ L-alanine + L-aspartate  (cytosol)
   Genes: WW9_RS10705 or WW9_RS05650 or WW9_RS08815

2. Hydrolysis of L-alanyl-L-glutamine, EC 3.4.11.23
   L-alanyl-L-glutamine + H2O ⇌ L-alanine + L-glutamine  (cytosol)
   Genes: WW9_RS10705 or WW9_RS05650 or WW9_RS08815

3. Hydrolysis of L-alanyl-L-glutamate, EC 3.4.11.23
   L-alanyl-L-glutamate + H2O ⇌ L-alanine + L-glutamate  (cytosol)
   Genes: WW9_RS10705 or WW9_RS05650 or WW9_RS08815

4. Hydrolysis of L-alanylglycine, EC 3.4.11.23
   L-alanylglycine + H2O ⇌ L-alanine + Glycine  (cytosol)
   Genes: WW9_RS10705 or WW9_RS05650 or WW9_RS08815

5. Hydrolysis of L-alanyl-L-histidine, EC 3.4.11.23
   L-alanyl-L-histidine + H2O ⇌ L-alanine + L-histidine  (cytosol)
   Genes: WW9_RS10705 or WW9_RS05650 or WW9_RS08815

6. Hydrolysis of L-alanyl-L-leucine, EC 3.4.11.23
   L-alanyl-L-leucine + H2O ⇌ L-alanine + L-leucine  (cytosol)
   Genes: WW9_RS10705 or WW9_RS05650 or WW9_RS08815

7. Hydrolysis of L-alanyl-L-threonine, EC 3.4.11.23
   L-alanyl-L-threonine + H2O ⇌ L-alanine + L-threonine  (cytosol)
   Genes: WW9_RS10705 or WW9_RS05650 or WW9_RS08815

8. Hydrolysis of L-methionyl-L-alanine, EC 3.4.11.23
   H2O + L-methionyl-L-alanine ⇌ L-alanine + L-methionine  (cytosol)
   Genes: WW9_RS10705 or WW9_RS05650 or WW9_RS08815

9. Hydrolysis of Glycyl-L-methionine, EC 3.4.11.23
   Glycyl-L-methionine + H2O ⇌ Glycine + L-methionine  (cytosol)
   Genes: WW9_RS10705 or WW9_RS05650 or WW9_RS08815

10. Hydrolysis of Glycyl-L-asparagine, EC 3.4.11.23
   Glycyl-L-asparagine + H2O ⇌ L-asparagine + Glycine  (cytosol)
   Genes: WW9_RS10705 or WW9_RS05650 or WW9_RS08815

11. Hydrolysis of Glycyl-L-aspartate, EC 3.4.11.23
   Glycyl-L-aspartate + H2O ⇌ L-aspartate + Glycine  (cytosol)
   Genes: WW9_RS10705 or WW9_RS05650 or WW9_RS08815

12. Hydrolysis of Glycyl-L-glutamine, EC 3.4.11.23
   Glycyl-L-glutamine + H2O ⇌ L-glutamine + Glycine  (cytosol)
   Genes: WW9_RS10705 or WW9_RS05650 or WW9_RS08815

13. Hydrolysis of Glycyl-L-glutamate, EC 3.4.11.23
   Glycyl-L-glutamate + H2O ⇌ L-glutamate + Glycine  (cytosol)
   Genes: WW9_RS10705 or WW9_RS05650 or WW9_RS08815

14. Hydrolysis of Glycylleucine, EC 3.4.11.2
   Glycylleucine + H2O ⇌ Glycine + L-leucine  (cytosol)
   Genes: WW9_RS10705 or WW9_RS05650 or WW9_RS08815

15. Hydrolysis of Glycylphenylalanine, EC 3.4.11.2
   Glycylphenylalanine + H2O ⇌ Glycine + L-phenylalanine  (cytosol)
   Genes: WW9_RS10705 or WW9_RS05650 or WW9_RS08815

16. Hydrolysis of Prolylglycine, EC 3.4.13.18
   Glycylproline + H2O ⇌ Glycine + L-proline  (cytosol)
   Genes: WW9_RS10705 or WW9_RS05650 or WW9_RS08815

17. Hydrolysis of Glycyl-L-tyrosine, EC 3.4.11.23
   Glycyl-L-tyrosine + H2O ⇌ Glycine + L-tyrosine  (cytosol)
   Genes: WW9_RS10705 or WW9_RS05650 or WW9_RS08815

18. Gly-Cys aminopeptidase
   Gly-Cys + H2O → L-cysteine + Glycine  (cytosol)
   Genes: WW9_RS10705 or WW9_RS05650 or WW9_RS08815

Genes: WW9_RS10705, WW9_RS05650, WW9_RS08815